One subsystem of MGYG000315127.gff (ParkinsonLab/ChickenGIT_modeling), a genome-scale metabolic model of an organism or community that the file does not name: 7 reactions and 6 genes.

1. Phosphoenolpyruvate:UDP-N-acetyl-D-glucosamine 1-carboxyvinyl-transferase, EC 2.5.1.7
   Phosphoenolpyruvate + UDP-N-acetylglucosamine -> Phosphate + UDP-N-acetylglucosamine enolpyruvate  (cytosol)
   Genes: MGYG000315127_5_37036_35798

2. UDP-N-acetylmuramate:NADP+ oxidoreductase, EC 1.3.1.98, 1.1.1.158
   H+ + NADH + UDP-N-acetylglucosamine enolpyruvate -> NAD + UDP-MurNAc  (cytosol)
   Genes: MGYG000315127_9_46982_47878

3. UDP-N-acetylmuramate:L-alanine ligase (ADP-forming), EC 6.3.2.8
   ATP + L-Alanine + UDP-MurNAc -> Phosphate + H+ + ADP + UDP-N-acetylmuramoyl-L-alanine  (cytosol)
   Genes: MGYG000315127_25_12952_14247

4. UDP-N-acetylmuramoyl-L-alanine:D-glutamate ligase(ADP-forming), EC 6.3.2.9
   ATP + D-Glutamate + UDP-N-acetylmuramoyl-L-alanine -> Phosphate + H+ + ADP + UDP-N-acetylmuramoyl-L-alanyl-D-glutamate  (cytosol)
   Genes: MGYG000315127_32_142_1464

5. UDP-N-acetylmuramoyl-L-alanyl-D-glutamate:L-lysine gamma-ligase (ADP-forming), EC 6.3.2.7
   ATP + UDP-N-acetylmuramoyl-L-alanyl-D-glutamate + L-Lysine -> Phosphate + H+ + ADP + UDP-N-acetylmuramoyl-L-alanyl-D-glutamyl-L-lysine  (cytosol)
   Genes: MGYG000315127_9_14002_15351

6. UDP-N-acetylmuramate:NADP+ oxidoreductase, EC 1.3.1.98, 1.1.1.158
   H+ + NADPH + UDP-N-acetylglucosamine enolpyruvate -> NADP + UDP-MurNAc  (cytosol)
   Genes: MGYG000315127_9_46982_47878

7. D-AlanineD-Alanine ligase (ADP-forming), EC 6.3.2.4
   ATP + 2 D-Alanine -> Phosphate + H+ + ADP + Ala-Ala  (cytosol)
   Genes: MGYG000315127_16_1349_234

Subsystem: UDP-N-acetylmuramoyl-pentapeptide biosynthesis II (lysine-containing)